Aminobenzoate degradation in Acinetobacter radioresistens TG02010
Subsystem of AGORA2 Acinetobacter radioresistens TG02010, a genome-scale metabolic model of Acinetobacter radioresistens TG02010, version 2.01. It holds 5 reactions and 6 genes.

reaction | equation | compartment | EC | gene rule | PMID
4HBALDDH: 4 Hydroxybenzaldehyde NADP oxidoreductase | 4-Hydroxybenzaldehyde (iJN746) + H2O + NADP+ → 4-hydroxybenzoate + 2 H+ + NADPH | cytosol | - | WP_005405494.1 | -
4HBZCL: 4 hydroxybenzoate carboxy lyase phenol forming | 4-hydroxybenzoate + H+ ⇌ CO2 + Phenol | cytosol | - | WP_005023992.1 or B802_RS0100790 | -
4NTPPH2: 4-Nitrophenyl phosphate phosphohydrolase | 4-nitrophenyl phosphate(2-) + H2O → H+ + phosphate + 4-Hydroxynitrobenzene, p-Nitrophenol | cytosol | 3.1.3.1, 3.1.3.2, 3.1.3.41 | WP_005024975.1 | -
AAT: ATP:anthranilate N-adenylyltransferase | anthranilate + ATP ⇌ N-Adenylylanthranilate + Diphosphate | cytosol | - | B802_RS0101595 | -
DGLTAH: Digallate acylhydrolase | Digallate + H2O ⇌ 2 Gallate + H+ | cytosol | - | WP_005026189.1 | -